iMM904 (cselig/COBRApy_tools): Arginine and Proline Metabolism
Organism: Saccharomyces cerevisiae S288C
33 reactions and 25 genes.

- 4 Guanidinobutanamide + H2O → 4 Guanidinobutanoate + Ammonium in the cytosol. amidase (EC 3.5.1.4), encoded by HER2 [YMR293C] or AMD2 [YDR242W].
- 2 ATP + L Glutamine + H2O + Bicarbonate → 2 ADP + Carbamoyl phosphate + L Glutamate + 2 H + Phosphate in the cytosol. carbamoyl phosphate synthase glutamine hydrolysing (EC 6.3.5.5), encoded by (CPA2 [YJR109C] and CPA1 [YOR303W]) or URA2 [YJL130C].
- Carbamoyl phosphate + Ornithine → L Citrulline + H + Phosphate in the cytosol. ornithine carbamoyltransferase irreversible (EC 2.1.3.3), encoded by ARG3 [YJL088W].
- L Aspartate + ATP + L Citrulline ⇌ AMP + N omega L Arginino succinate + H + Diphosphate in the cytosol. argininosuccinate synthase reversible (EC 6.3.4.5), encoded by ARG1 [YOL058W].
- N omega L Arginino succinate ⇌ L Arginine + Fumarate in the cytosol. argininosuccinate lyase (EC 4.3.2.1), encoded by ARG4 [YHR018C].
- L Arginine + H2O → Ornithine + Urea in the cytosol. arginase (EC 3.5.3.1), encoded by CAR1 [YPL111W].
- H + Ornithine → CO2 + Putrescine in the cytosol. Ornithine Decarboxylase (EC 4.1.1.17), encoded by SPE1 [YKL184W].
- S Adenosylmethioninamine + Putrescine → 5 Methylthioadenosine + H + Spermidine in the cytosol. spermidine synthase (EC 2.5.1.16), encoded by SPE3 [YPR069C].
- H2O [cytosol] + Spermidine [cytosol] + Ubiquinone 6 [mitochondria] → 1 3 Diaminopropane [cytosol] + 4 Aminobutanal [cytosol] + Ubiquinol 6 [mitochondria]. deoxyhypusine synthase cytosolicmitochondrial (EC 1.5.99.6), encoded by DYS1 [YHR068W].
- S Adenosylmethioninamine + Spermidine → 5 Methylthioadenosine + H + Spermine in the cytosol. spermine synthase (EC 2.5.1.22), encoded by SPE4 [YLR146C].
- 2 Oxoglutarate + Ornithine → L Glutamate + L Glutamate 5 semialdehyde in the cytosol. ornithine transaminase (EC 2.6.1.13), encoded by CAR2 [YLR438W].
- L Glutamate 5 semialdehyde ⇌ 1 Pyrroline 5 carboxylate + H + H2O in the cytosol. L glutamate 5 semialdehyde dehydratase reversible, no gene assigned.
- 1 Pyrroline 5 carboxylate + 2 H + Nicotinamide adenine dinucleotide phosphate reduced → Nicotinamide adenine dinucleotide phosphate + L Proline in the cytosol. pyrroline 5 carboxylate reductase (EC 1.5.1.2), encoded by PRO3 [YER023W].
- ATP + L Glutamate → ADP + L Glutamate 5 phosphate in the cytosol. glutamate 5 kinase (EC 2.7.2.11), encoded by PRO1 [YDR300C].
- L Glutamate 5 phosphate + H + Nicotinamide adenine dinucleotide phosphate reduced → L Glutamate 5 semialdehyde + Nicotinamide adenine dinucleotide phosphate + Phosphate in the cytosol. glutamate 5 semialdehyde dehydrogenase (EC 1.2.1.41), encoded by PRO2 [YOR323C].
- L Glutamate 5 phosphate + H + Nicotinamide adenine dinucleotide reduced → L Glutamate 5 semialdehyde + Nicotinamide adenine dinucleotide + Phosphate in the cytosol. glutamate 5 semialdehyde dehydrogenase (EC 1.2.1.41), encoded by PRO2 [YOR323C].
- 2 Oxoglutarate + L erythro 4 Hydroxyglutamate → 4 Hydroxy 2 oxoglutarate + L Glutamate in the cytosol. L erythro 4 Hydroxyglutamate2 oxoglutarate aminotransferase (EC 2.6.1.1), encoded by AAT2 [YLR027C].
- 2 Oxoglutarate + L erythro 4 Hydroxyglutamate → 4 Hydroxy 2 oxoglutarate + L Glutamate in the peroxisome. L erythro 4 Hydroxyglutamate2 oxoglutarate aminotransferase peroxisomal (EC 2.6.1.1), encoded by AAT2 [YLR027C].
- L Glutamate 5 semialdehyde ⇌ 1 Pyrroline 5 carboxylate + H + H2O in the mitochondria. L glutamate 5 semialdehyde dehydratase reversible mitochondrial, no gene assigned.
- L 1 Pyrroline 3 hydroxy 5 carboxylate + 2 H + Nicotinamide adenine dinucleotide reduced → trans 4 Hydroxy L proline + Nicotinamide adenine dinucleotide in the cytosol. L hydroxyproline reductase NAD (EC 1.5.1.2), encoded by PRO3 [YER023W].
- L 1 Pyrroline 3 hydroxy 5 carboxylate + 2 H + Nicotinamide adenine dinucleotide phosphate reduced → trans 4 Hydroxy L proline + Nicotinamide adenine dinucleotide phosphate in the cytosol. L hydroxyproline reductase NADP (EC 1.5.1.2), encoded by PRO3 [YER023W].
- trans 4 Hydroxy L proline + Nicotinamide adenine dinucleotide → L 1 Pyrroline 3 hydroxy 5 carboxylate + 2 H + Nicotinamide adenine dinucleotide reduced in the mitochondria. L hydroxyproline dehydrogenase NAD mitochondrial (EC 1.5.1.12), encoded by PUT2 [YHR037W].
- L 1 Pyrroline 3 hydroxy 5 carboxylate + 2 H2O + Nicotinamide adenine dinucleotide → L erythro 4 Hydroxyglutamate + H + Nicotinamide adenine dinucleotide reduced in the mitochondria. L 1 pyrroline 3 hydroxy 5 carboxylate dehydrogenase (EC 1.5.1.12), encoded by PUT2 [YHR037W].
- L 4 Hydroxyglutamate semialdehyde + H2O + Nicotinamide adenine dinucleotide ⇌ L erythro 4 Hydroxyglutamate + 2 H + Nicotinamide adenine dinucleotide reduced in the mitochondria. L 4 hydroxyglutamate semialdehyde dehydrogenase mitochondrial (EC 1.5.1.12), encoded by PUT2 [YHR037W].
- 2 Oxoglutarate + L erythro 4 Hydroxyglutamate → 4 Hydroxy 2 oxoglutarate + L Glutamate in the mitochondria. L erythro 4 Hydroxyglutamate2 oxoglutarate aminotransferase mitochondrial (EC 2.6.1.1), encoded by AAT1 [YKL106W].
- Acetyl CoA + L Glutamate → N Acetyl L glutamate + Coenzyme A + H in the mitochondria. N acteylglutamate synthase mitochondrial (EC 2.3.1.1), encoded by ARG7 [YMR062C] or ARG2 [YJL071W].
- N Acetyl L glutamate + ATP → N Acetyl L glutamyl 5 phosphate + ADP in the mitochondria. acetylglutamate kinase mitochondrial (EC 2.7.2.8), encoded by ARG56 [YER069W].
- N Acetyl L glutamyl 5 phosphate + H + Nicotinamide adenine dinucleotide phosphate reduced → N Acetyl L glutamate 5 semialdehyde + Nicotinamide adenine dinucleotide phosphate + Phosphate in the mitochondria. N acetyl g glutamyl phosphate reductase irreversible mitochondrial (EC 1.2.1.38), encoded by ARG56 [YER069W].
- N Acetyl L glutamate 5 semialdehyde + L Glutamate → N2 Acetyl L ornithine + 2 Oxoglutarate in the mitochondria. acteylornithine transaminase irreversible mitochondrial (EC 2.6.1.11), encoded by ARG8 [YOL140W].
- N2 Acetyl L ornithine + L Glutamate → N Acetyl L glutamate + Ornithine in the mitochondria. ornithine transacetylase irreversible mitochondrial (EC 2.3.1.35), encoded by ARG7 [YMR062C].
- L 1 Pyrroline 3 hydroxy 5 carboxylate + H + H2O ⇌ L 4 Hydroxyglutamate semialdehyde in the mitochondria. L 1 Pyrroline 3 hydroxy 5 carboxylate spontaneous conversion to L 4 Hydroxyglutamate semialdehyde mitochondrial, no gene assigned.
- trans 4 Hydroxy L proline + Nicotinamide adenine dinucleotide phosphate → L 1 Pyrroline 3 hydroxy 5 carboxylate + 2 H + Nicotinamide adenine dinucleotide phosphate reduced in the mitochondria. L hydroxyproline dehydrogenase NADP mitochondrial (EC 1.5.1.12), encoded by PUT2 [YHR037W].
- Nicotinamide adenine dinucleotide + L Proline → 1 Pyrroline 5 carboxylate + 2 H + Nicotinamide adenine dinucleotide reduced in the mitochondria. proline oxidase NAD mitochondrial (EC 1.5.1.2, 1.5.99.8), encoded by PUT1 [YLR142W].

Genes: PUT2, ARG56, ARG7, ARG2, ARG8, HER2, AMD2, CAR1, ARG4, ARG1, CPA2, CPA1, URA2, DYS1, AAT2, AAT1, PRO2, PRO1, PRO3, ARG3, SPE1, CAR2, PUT1, SPE3, SPE4